One subsystem of AGORA2 Staphylococcus aureus M1311, a genome-scale metabolic model of Staphylococcus aureus M1311, version 2.01: 9 reactions and 15 genes.

- 2 Acetyl-CoA ⇌ Acetoacetyl-CoA + CoA in the cytosol. Acetyl Coenzyme A C-Acetyltransferase (EC 2.3.1.9), encoded by (U7O_RS05545 or U7O_RS16930 or U7O_RS04905) or (U7O_RS04905 or U7O_RS16930).
- chorismate + L-glutamine → anthranilate + L-glutamate + H+ + Pyruvate in the cytosol. anthranilate synthase (EC 4.1.3.27), encoded by 1158485.3.1857_2.peg or 1158485.3.1858_1.peg or 1158485.3.2441_2.peg.
- anthranilate + 5-Phospho-alpha-D-ribose 1-diphosphate → Diphosphate + N-(5-Phospho-D-ribosyl)anthranilate in the cytosol. anthranilate phosphoribosyltransferase (EC 2.4.2.18), encoded by 1158485.3.1856_5.peg.
- N-(5-Phospho-D-ribosyl)anthranilate ⇌ 1-(2-Carboxyphenylamino)-1-deoxy-D-ribulose 5-phosphate in the cytosol. phosphoribosylanthranilate isomerase (EC 5.3.1.24), encoded by 1158485.3.1854_6.peg.
- 1-(2-Carboxyphenylamino)-1-deoxy-D-ribulose 5-phosphate + H+ → C-(3-Indolyl)-glycerol 3-phosphate + CO2 + H2O in the cytosol. indole-3-glycerol-phosphate synthase (EC 4.1.1.48), encoded by 1158485.3.1855_9.peg.
- C-(3-Indolyl)-glycerol 3-phosphate + L-serine → Glyceraldehyde 3-phosphate + H2O + L-tryptophan in the cytosol. tryptophan synthase (indoleglycerol phosphate) (EC 4.2.1.20), encoded by 1158485.3.1852_10.peg or 1158485.3.1853_11.peg.
- C-(3-Indolyl)-glycerol 3-phosphate ⇌ Glyceraldehyde 3-phosphate + Indole in the cytosol. (1S,2R)-1-C-(indol-3-yl)glycerol 3-phosphate (EC 4.2.1.20), encoded by U7O_RS13360 and U7O_RS13365.
- Indole + L-serine → H2O + L-tryptophan in the cytosol. tryptophan synthase (indole) (EC 4.2.1.122, 4.2.1.20), encoded by U7O_RS13365 and U7O_RS13360.
- chorismate + Ammonium → anthranilate + H2O + H+ + Pyruvate in the cytosol. anthranilate synthase 2 (EC 4.1.3.27), encoded by U7O_RS13385 and U7O_RS13390.

Genes: U7O_RS05545, U7O_RS16930, U7O_RS04905, 1158485.3.1856_5.peg, 1158485.3.1857_2.peg, 1158485.3.1858_1.peg, 1158485.3.2441_2.peg, U7O_RS13385, U7O_RS13390, 1158485.3.1855_9.peg, 1158485.3.1854_6.peg, 1158485.3.1852_10.peg, 1158485.3.1853_11.peg, U7O_RS13365, U7O_RS13360

Subsystem: Tryptophan metabolism